One subsystem of ModelinRefCondition_mgdg180_c (bgoli/cbmpy-dev), a genome-scale metabolic model of an organism or community that the file does not name: 40 reactions.
The model file names no subsystems; reactions are grouped by the subsystem or pathway that their identifiers have in BiGG, VMH, KEGG or MetaCyc, so a group may be only a fragment of its pathway.

reaction | equation | compartment | EC | gene rule | PMID
nicotinate-nucleotide adenylyltransferase reversible | ATP + H+ + Nicotinate D-ribonucleotide <=> Diphosphate + Deamino-NAD+ | cytosol | 2.7.7.1, 2.7.7.18 | - | -
5'-nucleotidase (AMP) | H2O + AMP => Phosphate + Adenosine | cytosol | 3.1.3.5 | - | -
purine-nucleoside phosphorylase (Adenosine) | Phosphate + Adenosine <=> Adenine + alpha-D-Ribose 1-phosphate | cytosol | 2.4.2.1 | - | -
adenine phosphoribosyltransferase | Adenine + 5-Phospho-alpha-D-ribose 1-diphosphate => Diphosphate + AMP | cytosol | 2.4.2.7, 2.4.2.8 | - | -
ribonucleoside-diphosphate reductase (UDP) | UDP + Reduced thioredoxin => H2O + dUDP + Oxidized thioredoxin | cytosol | 1.17.4.1 | - | -
nucleoside-diphosphate kinase (ATP_dUDP) | ATP + dUDP <=> ADP + dUTP | cytosol | 2.7.4.6 | - | -
uridylate kinase (dUMP) | ATP + dUMP <=> ADP + dUDP | cytosol | 2.7.4.13, 2.7.4.4, 2.7.4.9 | - | -
thymidylate synthase | 5,10-Methylenetetrahydrofolate + dUMP => 7,8-Dihydrofolate + dTMP | cytosol | 2.1.1.45 | - | -
dTMP kinase | ATP + dTMP <=> ADP + dTDP | cytosol | 2.7.4.12, 2.7.4.13, 2.7.4.9 | - | -
nucleoside-diphosphate kinase (ATP_dTDP) | ATP + dTDP <=> ADP + dTTP | cytosol | 2.7.4.6 | - | -
nucleoside-diphosphate kinase (ATP_UDP) | ATP + UDP <=> ADP + UTP | cytosol | 2.7.4.6 | - | -
Nucleoside triphosphate pyrophosphorylase (utp) | H2O + UTP => H+ + Diphosphate + UMP | cytosol | 3.6.1.8, 3.6.1.9 | - | -
UMP kinase | ATP + UMP <=> ADP + UDP | cytosol | 2.7.4.14, 2.7.4.22, 2.7.4.4 | - | -
nucleoside-diphosphate kinase (ATP_GDP) | ATP + GDP <=> ADP + GTP | cytosol | 2.7.4.6 | - | -
pyruvate kinase(3) | H+ + GDP + Phosphoenolpyruvate => GTP + Pyruvate | cytosol | 2.7.1.40 | - | -
pyruvate kinase(2) | H+ + Phosphoenolpyruvate + UDP => Pyruvate + UTP | cytosol | 2.7.1.40 | - | -
guanylate cyclase | GTP => Diphosphate + 3',5'-Cyclic GMP | cytosol | 4.6.1.1, 4.6.1.2 | - | -
ADPribose diphosphatase | H2O + ADPribose => 2 H+ + AMP + alpha-D-Ribose 5-phosphate | cytosol | 3.6.1.13 | - | -
thymidine kinase (ATP_thymidine) | ATP + Thymidine => ADP + H+ + dTMP | cytosol | 2.7.1.145, 2.7.1.21 | - | -
Nucleoside triphosphate pyrophosphorylase (itp) | ITP + H2O => IMP + Diphosphate + H+ | cytosol | 3.6.1.-, 3.6.1.8, 3.6.1.9 | - | -
ribonucleoside-diphosphate reductase (GDP) | GDP + Reduced thioredoxin => H2O + dGDP + Oxidized thioredoxin | cytosol | 1.17.4.1 | - | -
nucleoside-diphosphate kinase (ATP_dGDP) | ATP + dGDP <=> ADP + dGTP | cytosol | 2.7.4.6 | - | -
Nucleoside triphosphate tripolyhydrolase | H2O + dGTP => Inorganic triphosphate + Deoxyguanosine | cytosol | 3.1.5.1 | - | -
ribonucleoside-diphosphate reductase (ADP) | ADP + Reduced thioredoxin => H2O + dADP + Oxidized thioredoxin | cytosol | 1.17.4.1 | - | -
nucleoside-diphosphate kinase (ATP_dADP) | ATP + dADP <=> ADP + dATP | cytosol | 2.7.4.6 | - | -
cytidylate kinase (CMP) | ATP + CMP <=> ADP + CDP | cytosol | 2.7.4.14, 2.7.4.25 | - | -
nucleoside-diphosphate kinase (ATP_CDP) | ATP + CDP <=> ADP + CTP | cytosol | 2.7.4.6 | - | -
Nucleoside triphosphate pyrophosphorylase (ctp) | H2O + CTP => H+ + Diphosphate + CMP | cytosol | 3.6.1.65, 3.6.1.8, 3.6.1.9 | - | -
pyruvate kinase(4) | H+ + CDP + Phosphoenolpyruvate => Pyruvate + CTP | cytosol | 2.7.1.40 | - | -
ribonucleoside-diphosphate reductase (CDP) | CDP + Reduced thioredoxin => H2O + dCDP + Oxidized thioredoxin | cytosol | 1.17.4.1 | - | -
nucleoside-diphosphate kinase (ATP_dCDP) | ATP + dCDP <=> ADP + dCTP | cytosol | 2.7.4.6 | - | -
dCTP deaminase | H+ + H2O + dCTP => Ammonium + dUTP | cytosol | 3.5.4.13 | - | -
5'-nucleotidase (CMP) | H2O + CMP => Phosphate + Cytidine | cytosol | 3.1.3.5, 3.1.3.91 | - | -
adenylate kinase | ATP + AMP <=> 2 ADP | cytosol | 2.7.4.3 | - | -
Nucleoside triphosphate pyrophosphorylase (gtp) | H2O + GTP => H+ + Diphosphate + GMP | cytosol | 3.6.1.-, 3.6.1.8, 3.6.1.9 | - | -
guanylate kinase (GMP_ATP) | ATP + GMP <=> ADP + GDP | cytosol | 2.7.4.8 | - | -
adenylate cyclase | ATP => Diphosphate + 3',5'-Cyclic AMP, Adenosine 3[-,5[-cyclic monophosphate, Cyclic adenylic acid | cytosol | 4.6.1.1 | - | -
AMP nucleosidase | H2O + AMP => alpha-D-Ribose 5-phosphate + Adenine | cytosol | 3.2.2.4 | - | -
Cytosine deaminase | H+ + H2O + Cytosine => Ammonium + Uracil | cytosol | 3.5.4.1 | - | -
uracil phosphoribosyltransferase | 5-Phospho-alpha-D-ribose 1-diphosphate + Uracil => Diphosphate + UMP | cytosol | 2.4.2.9 | - | -

Subsystem: Nucleotide Salvage Pathway